Aromatic Compounds Degradation, Toluene Pathway in an organism or community that the file does not name
Subsystem of GCF_000349945.1 (allons42/eBiota), a genome-scale metabolic model of an organism or community that the file does not name. It holds 12 reactions and 2 genes.
The model file names no subsystems; reactions are grouped by the subsystem or pathway that their identifiers have in BiGG, VMH, KEGG or MetaCyc, so a group may be only a fragment of its pathway.

reaction | equation | compartment | EC | gene rule | PMID
Catechol 2 3 dioxygenase | O2 + Catechol -> 2-Hydroxymuconate semialdehyde | cytosol | 1.13.11.2 | - | -
2 hydroxymuconic semi aldehyde | H2O + 2-Hydroxymuconate semialdehyde -> Formate + 2 H+ + 2-Oxopent-4-enoate | cytosol | 3.7.1.9 | WP_015437399.1 | -
Toluene monooxygenase  pWW0 | H+ + NADH + O2 + P-methyltoluene -> H2O + NAD+ + 4-methylbenzyl alcohol | cytosol | 1.14.13.- | WP_041656403.1 | -
Benzyl alcohol dehydrogenase | NAD+ + 4-methylbenzyl alcohol -> H+ + NADH + P-methylbenzaldehyde | cytosol | 1.1.1.90 | - | -
Benzaldehyde dehydrogenase | H2O + NAD+ + P-methylbenzaldehyde -> 2 H+ + NADH + P-toluate | cytosol | 1.2.1.28, 1.2.1.3, 1.2.1.7 | - | -
Benzoate 1 2 dioxygenase | H+ + NADH + O2 + P-toluate -> NAD+ + Cis-1,2-Dihydroxy-4-methylcyclohexa-3,5-diene-1-carboxylate | cytosol | 1.14.12.- | - | -
1 2 dihydrodihydroxybenzoate dehydrogenase | NAD+ + Cis-1,2-Dihydroxy-4-methylcyclohexa-3,5-diene-1-carboxylate -> CO2 + NADH + 4-Methylcatechol | cytosol | 1.3.1.67 | - | -
Catechol 2 3 dioxygenase | O2 + 4-Methylcatechol -> H+ + 2-Hydroxy-5-methyl-cis,cis-muconic semialdehyde | cytosol | 1.13.11.2 | - | -
2 hydroxymuconic semi aldehyde  p xylene | H2O + 2-Hydroxy-5-methyl-cis,cis-muconic semialdehyde -> Formate + H+ + 2-Hydroxy-cis-hex-2,4-dienoate | cytosol | 3.7.1.9 | WP_015437399.1 | -
2 oxopent 4 enoate hydratase p xylene | H2O + 2-Hydroxy-cis-hex-2,4-dienoate -> 4-Hydroxy-2-oxohexanoic acid | cytosol | 4.2.1.132 | - | -
4-hydroxy-2-oxopentanoate aldolase(p-xylene) | 4-Hydroxy-2-oxohexanoic acid -> Propanal + Pyruvate | cytosol | 4.1.3.43 | - | -
Toluene monooxygenase  pWW0 | H+ + NADH + O2 + Toluene -> H2O + NAD+ + Benzyl alcohol | cytosol | 1.14.13, 1.14.13. | WP_041656403.1 | -